Galactose metabolism in Bifidobacterium longum subsp. infantis
Subsystem of Bifidobacterium longum infantis ATCC 15697 (SysBioengLab/iLR578), a genome-scale metabolic model of Bifidobacterium longum subsp. infantis. It holds 7 reactions and 8 genes.

1. b-galactosidase (LACZ), EC 3.2.1.23
   H2O + Lactose -> D-Galactose + D-glucose  (cytosol)
   Genes: Blon_2016 or Blon_2334

2. Galactokinase (GALK), EC 2.7.1.6
   ATP + D-Galactose -> ADP + (2R,3R,4S,5R,6R)-3,4,5-trihydroxy-6-(hydroxymethyl)oxan-2-yl phosphate + H+  (cytosol)
   Genes: Blon_2062

3. Galactose-1-Phosphate Uridylyltransferase (GALT), EC 2.7.7.10, 2.7.7.64
   (2R,3R,4S,5R,6R)-3,4,5-trihydroxy-6-(hydroxymethyl)oxan-2-yl phosphate + H+ + UTP <-> Diphosphate + UDP-D-galactose(2-)  (cytosol)
   Genes: Blon_2063

4. UDPglucose 4-Epimerase (UDPG4E), EC 5.1.3.2
   UDPglucose <-> UDP-D-galactose(2-)  (cytosol)
   Genes: Blon_2171 or Blon_0538 or Blon_0626

5. UDPglucose-Hexose-1-Phosphate Uridylyltransferase (UGLT), EC 2.7.7.12
   (2R,3R,4S,5R,6R)-3,4,5-trihydroxy-6-(hydroxymethyl)oxan-2-yl phosphate + UDPglucose <-> D-Glucose 1-phosphate + UDP-D-galactose(2-)  (cytosol)

6. UTP-Glucose-1-Phosphate Uridylyltransferase (GALU), EC 2.7.7.9
   D-Glucose 1-phosphate + H+ + UTP <-> Diphosphate + UDPglucose  (cytosol)
   Genes: Blon_1169

7. Tagatose-bisphosphate aldolase (TGBPA), EC 4.1.2.40
   D-Tagatose 1,6-biphosphate <-> Dihydroxyacetone phosphate + Glyceraldehyde 3-phosphate  (cytosol)